Metabolic pathways - Deinococcus proteolyticus (part 5 of 6)
KEGG pathway dpt01100
Organism: Deinococcus proteolyticus (Prokaryotes > Bacteria > Deinococcota > Deinococcus)
Derived from the reference map by orthology, which does not show that the pathway is active here.

## Further reactions
  Acetyl phosphate <=> Acetate. Acetyl phosphate + H2O <=> Acetate + Orthophosphate (R00317, EC 3.6.1.7). Catalysed by acylphosphatase: Deipr_1401.
  Pyruvate <=> Acetyl-CoA. Pyruvate + CoA + NAD+ <=> Acetyl-CoA + CO2 + NADH + H+ (R00209, EC 1.2.1.104). Catalysed by pyruvate dehydrogenase E1 component subunit alpha: Deipr_1844; pyruvate dehydrogenase E1 component subunit beta: Deipr_1843; pyruvate dehydrogenase E1 component: Deipr_1252; dihydrolipoyl dehydrogenase: Deipr_0027, Deipr_2271; pyruvate dehydrogenase E2 component (dihydrolipoyllysine-residue acetyltransferase): Deipr_1251.
  Pyruvate <=> (S)-Lactate. (S)-Lactate + NAD+ <=> Pyruvate + NADH + H+ (R00703, EC 1.1.1.27). Catalysed by L-lactate dehydrogenase: Deipr_1978.
  Pyruvate <=> L-Cysteine. L-Cysteine + H2O <=> Hydrogen sulfide + Pyruvate + Ammonia (R00782, EC 4.4.1.13). Catalysed by cysteine-S-conjugate beta-lyase: Deipr_0914.
  L-Cystine <=> Thiocysteine. L-Cystine + H2O <=> Pyruvate + Ammonia + Thiocysteine (R02408, EC 4.4.1.13). Catalysed by cysteine-S-conjugate beta-lyase: Deipr_0914.
  D-Alanine <=> D-Alanyl-D-alanine. ATP + 2 D-Alanine <=> ADP + Orthophosphate + D-Alanyl-D-alanine (R01150, EC 6.3.2.4). Catalysed by D-alanine-D-alanine ligase: Deipr_1328.
  Pyruvate <=> Mercaptopyruvate. Mercaptopyruvate + Thioredoxin <=> Hydrogen sulfide + Pyruvate + Thioredoxin disulfide (R03105, EC 2.8.1.2). Catalysed by thiosulfate/3-mercaptopyruvate sulfurtransferase: Deipr_0023, Deipr_0358.
  L-Cysteine + [Enzyme]-cysteine <=> [Enzyme]-S-sulfanylcysteine. [Enzyme]-cysteine + L-Cysteine <=> [Enzyme]-S-sulfanylcysteine + L-Alanine (R07460, EC 2.8.1.7). Catalysed by cysteine desulfurase: Deipr_0645.
  Phosphoenolpyruvate <=> Pyruvate. Nucleoside triphosphate + Pyruvate <=> NDP + Phosphoenolpyruvate (R02320, EC 2.7.1.40). Catalysed by pyruvate kinase: Deipr_0004.
  2-Oxoglutarate <=> Succinyl-CoA. 2-Oxoglutarate + CoA + NAD+ <=> Succinyl-CoA + CO2 + NADH + H+ (R08549, EC 1.2.1.105). Catalysed by 2-oxoglutarate dehydrogenase E1 component: Deipr_1755; dihydrolipoyl dehydrogenase: Deipr_0027, Deipr_2271; 2-oxoglutarate dehydrogenase E2 component (dihydrolipoamide succinyltransferase): Deipr_1754.
  D-Glutamate <=> D-Glutamine. D-Glutamine + H2O <=> D-Glutamate + Ammonia (R01579, EC 3.5.1.2). Catalysed by phosphoribosylformylglycinamidine synthase subunit PurQ / glutaminase: Deipr_0192.
  Succinate semialdehyde <=> 2,4-Dihydroxyhept-2-enedioate. Succinate semialdehyde + Pyruvate <=> 2,4-Dihydroxyhept-2-enedioate (R01647, EC 4.1.2.52). Catalysed by 4-hydroxy-2-oxoheptanedioate aldolase: Deipr_2140.
  4-Hydroxybutanoic acid <=> 4-Hydroxybutyryl-CoA. 4-Hydroxybutanoic acid + Acetyl-CoA <=> 4-Hydroxybutyryl-CoA + Acetate (R05336, EC 2.8.3.-). Catalysed by 4-hydroxybutyrate CoA-transferase: Deipr_2099.
  2-Methylpropanoyl-CoA <=> 2-Methylprop-2-enoyl-CoA. 2-Methylpropanoyl-CoA + Acceptor <=> 2-Methylprop-2-enoyl-CoA + Reduced acceptor (R02661, EC 1.3.8.7). Catalysed by acyl-CoA dehydrogenase: Deipr_1111, Deipr_1936.
  (S)-3-Hydroxyisobutyrate <=> (S)-Methylmalonate semialdehyde. (S)-3-Hydroxyisobutyrate + NAD+ <=> (S)-Methylmalonate semialdehyde + NADH + H+ (R05066, EC 1.1.1.31). Catalysed by 3-hydroxyisobutyrate dehydrogenase: Deipr_0972.
  2-Methylpropanoyl-CoA <=> [Dihydrolipoyllysine-residue (2-methylpropanoyl)transferase] S-(2-methylpropanoyl)dihydrolipoyllysine. 2-Methylpropanoyl-CoA + Enzyme N6-(dihydrolipoyl)lysine <=> CoA + [Dihydrolipoyllysine-residue (2-methylpropanoyl)transferase] S-(2-methylpropanoyl)dihydrolipoyllysine (R02662, EC 2.3.1.168). Catalysed by 2-oxoisovalerate dehydrogenase E2 component (dihydrolipoyl transacylase): Deipr_1970.
  2-Phenylacetamide <=> Phenylacetic acid. 2-Phenylacetamide + H2O <=> Phenylacetic acid + Ammonia (R02540, EC 3.5.1.4). Catalysed by amidase: Deipr_1090.
  4-Hydroxyphenylacetate <=> 3,4-Dihydroxyphenylacetate. 4-Hydroxyphenylacetate + Oxygen + NADH + H+ <=> 3,4-Dihydroxyphenylacetate + NAD+ + H2O (R02698, EC 1.14.14.9). Catalysed by 4-hydroxyphenylacetate 3-monooxygenase: Deipr_2619.
  Mandelonitrile <=> Prunasin. Prunasin + H2O <=> Mandelonitrile + D-Glucose (R02558, EC 3.2.1.21). Catalysed by beta-glucosidase: Deipr_2282.
  Prunasin <=> Amygdalin. Prunasin + D-Glucose <=> Amygdalin + H2O (R02985, EC 3.2.1.21). Catalysed by beta-glucosidase: Deipr_2282.
  Quercetin <=> Isoquercitrin. Isoquercitrin + H2O <=> Quercetin + beta-D-Glucose (R13065, EC 3.2.1.21). Catalysed by beta-glucosidase: Deipr_2282.
  Itaconate <=> Itaconyl-CoA. ATP + Itaconate + CoA <=> ADP + Orthophosphate + Itaconyl-CoA (R02404, EC 6.2.1.5). Catalysed by succinyl-CoA synthetase alpha subunit: Deipr_0965; succinyl-CoA synthetase beta subunit: Deipr_0966.
  GTP <=> Guanosine 3'-diphosphate 5'-triphosphate. ATP + GTP <=> AMP + Guanosine 3'-diphosphate 5'-triphosphate (R00429, EC 2.7.6.5). Catalysed by GTP diphosphokinase / guanosine-3',5'-bis(diphosphate) 3'-diphosphatase: Deipr_0559.
  Guanosine 3'-diphosphate 5'-triphosphate <=> Guanosine 3',5'-bis(diphosphate). Guanosine 3'-diphosphate 5'-triphosphate + H2O <=> Guanosine 3',5'-bis(diphosphate) + Orthophosphate (R03409, EC 3.6.1.11, 3.6.1.40). Catalysed by exopolyphosphatase / guanosine-5'-triphosphate,3'-diphosphate pyrophosphatase: Deipr_0037.
  Guanosine 3',5'-bis(diphosphate) <=> GDP. Guanosine 3',5'-bis(diphosphate) + H2O <=> GDP + Diphosphate (R00336, EC 3.1.7.2). Catalysed by GTP diphosphokinase / guanosine-3',5'-bis(diphosphate) 3'-diphosphatase: Deipr_0559.
  GDP <=> GTP. GTP + Pyruvate <=> GDP + Phosphoenolpyruvate (R00430, EC 2.7.1.40). Catalysed by pyruvate kinase: Deipr_0004.
  Guanine <=> GMP. GMP + Diphosphate <=> Guanine + 5-Phospho-alpha-D-ribose 1-diphosphate (R01229, EC 2.4.2.8). Catalysed by hypoxanthine phosphoribosyltransferase: Deipr_1144.
  Xanthine <=> Xanthosine 5'-phosphate. Xanthosine 5'-phosphate + Diphosphate <=> Xanthine + 5-Phospho-alpha-D-ribose 1-diphosphate (R02142, EC 2.4.2.8). Catalysed by hypoxanthine phosphoribosyltransferase: Deipr_1144.
  Xanthosine 5'-phosphate <=> Xanthosine. Xanthosine 5'-phosphate + H2O <=> Xanthosine + Orthophosphate (R02719, EC 3.1.3.5). Catalysed by 5'-nucleotidase: Deipr_2111; 5'/3'-nucleotidase: Deipr_0509; 5'-nucleotidase / UDP-sugar diphosphatase: Deipr_2208.
  Xanthosine <=> Xanthine. Xanthosine + Orthophosphate <=> Xanthine + alpha-D-Ribose 1-phosphate (R02297, EC 2.4.2.1). Catalysed by purine-nucleoside phosphorylase: Deipr_1190.
  dGTP <=> dGMP. dGTP + H2O <=> dGMP + Diphosphate (R01855, EC 3.6.1.-). Catalysed by XTP/dITP diphosphohydrolase: Deipr_0025.
  dGTP <=> Deoxyguanosine. dGTP + H2O <=> Deoxyguanosine + Triphosphate (R01856, EC 3.1.5.1). Catalysed by dGTPase: Deipr_0336.
  Deoxyguanosine <=> dGMP. dGMP + H2O <=> Deoxyguanosine + Orthophosphate (R01968, EC 3.1.3.5). Catalysed by 5'-nucleotidase: Deipr_2111; 5'/3'-nucleotidase: Deipr_0509; 5'-nucleotidase / UDP-sugar diphosphatase: Deipr_2208.
  Deoxyguanosine <=> Guanine. Deoxyguanosine + Orthophosphate <=> Guanine + 2-Deoxy-D-ribose 1-phosphate (R01969, EC 2.4.2.1). Catalysed by purine-nucleoside phosphorylase: Deipr_1190.
  Dihydrofolate <=> Folate. Dihydrofolate + NAD+ <=> Folate + NADH + H+ (R02235, EC 1.5.1.3). Catalysed by dihydrofolate reductase: Deipr_1760.
  Folate <=> Tetrahydrofolate. Tetrahydrofolate + 2 NAD+ <=> Folate + 2 NADH + 2 H+ (R00937, EC 1.5.1.3). Catalysed by dihydrofolate reductase: Deipr_1760.
  Tetrahydrofolate <=> 10-Formyltetrahydrofolate. 10-Formyltetrahydrofolate + H2O <=> Formate + Tetrahydrofolate (R00944, EC 3.5.1.10). Catalysed by formyltetrahydrofolate deformylase: Deipr_1099.
  Folinic acid <=> 5,10-Methenyltetrahydrofolate. ATP + Folinic acid + H+ <=> ADP + Orthophosphate + 5,10-Methenyltetrahydrofolate (R02301, EC 6.3.3.2). Catalysed by 5-formyltetrahydrofolate cyclo-ligase: Deipr_0058.
  Tetrahydrofolate <=> 10-Formyltetrahydrofolate. L-Methionyl-tRNA + 10-Formyltetrahydrofolate <=> Tetrahydrofolate + N-Formylmethionyl-tRNA (R03940, EC 2.1.2.9). Catalysed by methionyl-tRNA formyltransferase: Deipr_1717.
  Tetrahydrofolate <=> 5,10-Methenyltetrahydrofolate. 5'-Phosphoribosylglycinamide + 5,10-Methenyltetrahydrofolate + H2O <=> 5'-Phosphoribosyl-N-formylglycinamide + Tetrahydrofolate (R04326, EC 2.1.2.2). Catalysed by phosphoribosylglycinamide formyltransferase 1: Deipr_1077.
  Folate <=> Tetrahydrofolate. Tetrahydrofolate + 2 NADP+ <=> Folate + 2 NADPH + 2 H+ (R00940, EC 1.5.1.3). Catalysed by dihydrofolate reductase: Deipr_1760.
  Dihydrofolate <=> Folate. Dihydrofolate + NADP+ <=> Folate + NADPH + H+ (R02236, EC 1.5.1.3). Catalysed by dihydrofolate reductase: Deipr_1760.
  L-Methionine <=> Methanethiol. O-Acetyl-L-homoserine + Methanethiol <=> L-Methionine + Acetate (R00651, EC 2.5.1.49). Catalysed by O-acetylhomoserine (thiol)-lyase: Deipr_1509, Deipr_2275.
  Thiosulfate <=> Sulfite. Thiosulfate + Cyanide ion <=> Sulfite + Thiocyanate (R01931, EC 2.8.1.1). Catalysed by thiosulfate/3-mercaptopyruvate sulfurtransferase: Deipr_0023, Deipr_0358.
  Adenosine <=> Adenine. Adenosine + Orthophosphate <=> Adenine + alpha-D-Ribose 1-phosphate (R01561, EC 2.4.2.1). Catalysed by purine-nucleoside phosphorylase: Deipr_1190; purine-nucleoside/S-methyl-5'-thioadenosine phosphorylase / adenosine deaminase: Deipr_1316.
  AMP <=> Adenine. AMP + Diphosphate <=> Adenine + 5-Phospho-alpha-D-ribose 1-diphosphate (R00190, EC 2.4.2.7). Catalysed by adenine phosphoribosyltransferase: Deipr_1601.
  dATP <=> dADP. dATP + Pyruvate <=> dADP + Phosphoenolpyruvate (R01138, EC 2.7.1.40). Catalysed by pyruvate kinase: Deipr_0004.
  dADP <=> dAMP. ATP + dAMP <=> ADP + dADP (R01547, EC 2.7.4.3). Catalysed by adenylate kinase: Deipr_0415.
  dAMP <=> Deoxyadenosine. dAMP + H2O <=> Deoxyadenosine + Orthophosphate (R02088, EC 3.1.3.5). Catalysed by 5'-nucleotidase: Deipr_2111; 5'/3'-nucleotidase: Deipr_0509; 5'-nucleotidase / UDP-sugar diphosphatase: Deipr_2208.
  Deoxyadenosine <=> Adenine. Deoxyadenosine + Orthophosphate <=> Adenine + 2-Deoxy-D-ribose 1-phosphate (R02557, EC 2.4.2.1). Catalysed by purine-nucleoside phosphorylase: Deipr_1190.
  Cob(I)yrinate a,c diamide <=> Adenosyl cobyrinate a,c diamide. Cob(I)yrinate a,c diamide + ATP <=> Adenosyl cobyrinate a,c diamide + Triphosphate (R05220, EC 2.5.1.17). Catalysed by cob(I)alamin adenosyltransferase: Deipr_0899; cob(I)alamin adenosyltransferase: Deipr_2605.
  1-(5'-Phosphoribosyl)-5-amino-4-imidazolecarboxamide <=> 5-Amino-4-imidazolecarboxyamide. 1-(5'-Phosphoribosyl)-5-amino-4-imidazolecarboxamide + Diphosphate <=> 5-Amino-4-imidazolecarboxyamide + 5-Phospho-alpha-D-ribose 1-diphosphate (R04378, EC 2.4.2.7). Catalysed by adenine phosphoribosyltransferase: Deipr_1601.
  Hypoxanthine <=> Deoxyinosine. Deoxyinosine + Orthophosphate <=> Hypoxanthine + 2-Deoxy-D-ribose 1-phosphate (R02748, EC 2.4.2.1). Catalysed by purine-nucleoside phosphorylase: Deipr_1190.
  IMP <=> Hypoxanthine. IMP + Diphosphate <=> Hypoxanthine + 5-Phospho-alpha-D-ribose 1-diphosphate (R01132, EC 2.4.2.8). Catalysed by hypoxanthine phosphoribosyltransferase: Deipr_1144.
  Dimethylallyl diphosphate <=> tRNA containing 6-isopentenyladenosine. Dimethylallyl diphosphate + tRNA adenine <=> Diphosphate + tRNA containing 6-isopentenyladenosine (R01122, EC 2.5.1.75). Catalysed by tRNA dimethylallyltransferase: Deipr_0679.
  3-Methyl-2-oxobutanoic acid <=> L-Valine. L-Valine + H2O + NAD+ <=> 3-Methyl-2-oxobutanoic acid + Ammonia + NADH + H+ (R01434, EC 1.4.1.9). Catalysed by leucine dehydrogenase: Deipr_1859.
  3-Methyl-2-oxobutanoic acid <=> [Dihydrolipoyllysine-residue (2-methylpropanoyl)transferase] S-(2-methylpropanoyl)dihydrolipoyllysine. 3-Methyl-2-oxobutanoic acid + Enzyme N6-(lipoyl)lysine <=> [Dihydrolipoyllysine-residue (2-methylpropanoyl)transferase] S-(2-methylpropanoyl)dihydrolipoyllysine + CO2 (R01701, EC 1.2.4.4). Catalysed by 2-oxoisovalerate dehydrogenase E1 component subunit alpha: Deipr_1972; 2-oxoisovalerate dehydrogenase E1 component subunit beta: Deipr_1971.
  2-Oxobutanoate <=> 2-(alpha-Hydroxypropyl)thiamine diphosphate. 2-Oxobutanoate + Thiamin diphosphate <=> 2-(alpha-Hydroxypropyl)thiamine diphosphate + CO2 (R10996, EC 1.2.4.4). Catalysed by 2-oxoisovalerate dehydrogenase E1 component subunit alpha: Deipr_1972; 2-oxoisovalerate dehydrogenase E1 component subunit beta: Deipr_1971.
  2-(alpha-Hydroxypropyl)thiamine diphosphate <=> Enzyme N6-(S-propyldihydrolipoyl)lysine. 2-(alpha-Hydroxypropyl)thiamine diphosphate + Enzyme N6-(lipoyl)lysine <=> Enzyme N6-(S-propyldihydrolipoyl)lysine + Thiamin diphosphate (R10997, EC 1.2.4.4). Catalysed by 2-oxoisovalerate dehydrogenase E1 component subunit alpha: Deipr_1972; 2-oxoisovalerate dehydrogenase E1 component subunit beta: Deipr_1971.
  (S)-3-Methyl-2-oxopentanoic acid <=> L-Isoleucine. L-Isoleucine + NAD+ + H2O <=> (S)-3-Methyl-2-oxopentanoic acid + Ammonia + NADH + H+ (R02196, EC 1.4.1.9). Catalysed by leucine dehydrogenase: Deipr_1859.
  (S)-3-Methyl-2-oxopentanoic acid <=> [Dihydrolipoyllysine-residue (2-methylpropanoyl)transferase] S-(2-methylbutanoyl)dihydrolipoyllysine. (S)-3-Methyl-2-oxopentanoic acid + Enzyme N6-(lipoyl)lysine <=> [Dihydrolipoyllysine-residue (2-methylpropanoyl)transferase] S-(2-methylbutanoyl)dihydrolipoyllysine + CO2 (R04225, EC 1.2.4.4). Catalysed by 2-oxoisovalerate dehydrogenase E1 component subunit alpha: Deipr_1972; 2-oxoisovalerate dehydrogenase E1 component subunit beta: Deipr_1971.
  (S)-2-Methylbutanoyl-CoA <=> [Dihydrolipoyllysine-residue (2-methylpropanoyl)transferase] S-(2-methylbutanoyl)dihydrolipoyllysine. (S)-2-Methylbutanoyl-CoA + Enzyme N6-(dihydrolipoyl)lysine <=> CoA + [Dihydrolipoyllysine-residue (2-methylpropanoyl)transferase] S-(2-methylbutanoyl)dihydrolipoyllysine (R03174, EC 2.3.1.168). Catalysed by 2-oxoisovalerate dehydrogenase E2 component (dihydrolipoyl transacylase): Deipr_1970.
  D-Fructose <=> D-Fructose 6-phosphate. ATP + D-Fructose <=> ADP + D-Fructose 6-phosphate (R00760, EC 2.7.1.4). Catalysed by fructokinase: Deipr_0945.
  D-Fructose 1-phosphate <=> Glycerone phosphate. D-Fructose 1-phosphate <=> Glycerone phosphate + D-Glyceraldehyde (R02568, EC 4.1.2.13). Catalysed by fructose-bisphosphate aldolase, class II: Deipr_2020.
  D-Fructose 1-phosphate <=> D-Fructose 1,6-bisphosphate. ATP + D-Fructose 1-phosphate <=> ADP + D-Fructose 1,6-bisphosphate (R13203, EC 2.7.1.56). Catalysed by 1-phosphofructokinase: Deipr_2222.
  D-Fructose <=> D-Fructose 1-phosphate. Protein N(pi)-phospho-L-histidine + D-Fructose <=> Protein histidine + D-Fructose 1-phosphate (R03232, EC 2.7.1.202). Catalysed by fructose PTS system EIIBC or EIIC component: Deipr_2223.
  beta-D-Glucose <=> beta-D-Glucose 6-phosphate. Polyphosphate + beta-D-Glucose <=> Polyphosphate + beta-D-Glucose 6-phosphate (R02187, EC 2.7.1.63). Catalysed by polyphosphate glucokinase: Deipr_1279.
  alpha-D-Glucose 6-phosphate <=> alpha-D-Glucose. Protein N(pi)-phospho-L-histidine + D-Glucose <=> Protein histidine + alpha-D-Glucose 6-phosphate (R02738, EC 2.7.1.199). Catalysed by glucose PTS system EIICBA or EIICB component: Deipr_2094.
  CTP <=> CMP. CTP + H2O <=> CMP + Diphosphate (R00515, EC 3.6.1.-). Catalysed by nucleoside triphosphate pyrophosphatase: Deipr_0698.
  CMP <=> Cytidine. CMP + H2O <=> Cytidine + Orthophosphate (R00511, EC 3.1.3.5). Catalysed by 5'-nucleotidase: Deipr_2111; 5'/3'-nucleotidase: Deipr_0509; 5'-nucleotidase / UDP-sugar diphosphatase: Deipr_2208.
  Cytidine <=> Uridine. Cytidine + H2O <=> Uridine + Ammonia (R01878, EC 3.5.4.5). Catalysed by cytidine deaminase: Deipr_0259.
  Cytidine <=> Cytosine. Cytidine + Orthophosphate <=> Cytosine + alpha-D-Ribose 1-phosphate (R02296, EC 2.4.2.2). Catalysed by pyrimidine-nucleoside phosphorylase: Deipr_1631.
  CDP <=> CMP. ATP + CMP <=> ADP + CDP (R00512, EC 2.7.4.25). Catalysed by CMP/dCMP kinase: Deipr_1924.
  dCTP <=> dUTP. dCTP + H2O <=> dUTP + Ammonia (R02325, EC 3.5.4.13). Catalysed by dCTP deaminase: Deipr_0197.
  dUDP <=> dUMP. ATP + dUMP <=> ADP + dUDP (R02098, EC 2.7.4.9). Catalysed by dTMP kinase: Deipr_1689.
  dUMP <=> dCMP. dCMP + H2O <=> dUMP + Ammonia (R01663, EC 3.5.4.12). Catalysed by dCMP deaminase: Deipr_1759.
  L-Serine <=> Dehydroalanine. L-Serine <=> Dehydroalanine + H2O (R00590, EC 4.3.1.17). Catalysed by L-serine dehydratase: Deipr_1828, Deipr_1829.
  L-Serine <=> 5,10-Methylenetetrahydromethanopterin. L-Serine + 5,6,7,8-Tetrahydromethanopterin <=> 5,10-Methylenetetrahydromethanopterin + Glycine + H2O (R09099, EC 2.1.2.1). Catalysed by glycine hydroxymethyltransferase: Deipr_1567.
  Uroporphyrinogen I <=> Coproporphyrinogen I. Uroporphyrinogen I <=> Coproporphyrinogen I + 4 CO2 (R04972, EC 4.1.1.37). Catalysed by uroporphyrinogen decarboxylase: Deipr_2132.
  Protoporphyrin <=> Magnesium protoporphyrin. ATP + Protoporphyrin + Magnesium cation + H2O <=> ADP + Orthophosphate + Magnesium protoporphyrin + 2 H+ (R03877, EC 6.6.1.1). Catalysed by magnesium chelatase subunit I: Deipr_0162.
  Heme <=> Heme O. Heme + H2O + trans,trans-Farnesyl diphosphate <=> Heme O + Diphosphate (R07411, EC 2.5.1.141). Catalysed by heme o synthase: Deipr_1771.
  Heme O <=> Heme A. Heme O + H2O + 2 Acceptor <=> Heme A + 2 Reduced acceptor (R07412, EC 1.17.99.9). Catalysed by heme a synthase: Deipr_1772.
  Hydroxyproline <=> L-1-Pyrroline-3-hydroxy-5-carboxylate. Hydroxyproline + NAD+ <=> L-1-Pyrroline-3-hydroxy-5-carboxylate + NADH + H+ (R03291, EC 1.5.1.2). Catalysed by pyrroline-5-carboxylate reductase: Deipr_1094.
  Hydroxyproline <=> L-1-Pyrroline-3-hydroxy-5-carboxylate. Hydroxyproline + NADP+ <=> L-1-Pyrroline-3-hydroxy-5-carboxylate + NADPH + H+ (R03293, EC 1.5.1.2). Catalysed by pyrroline-5-carboxylate reductase: Deipr_1094.
  alpha-D-Ribose 1-phosphate <=> D-Ribose 5-phosphate (R01057, EC 5.4.2.2, 5.4.2.7). Catalysed by phosphoglucomutase: Deipr_1398; phosphopentomutase: Deipr_1775.
  UMP <=> UTP. UTP + H2O <=> UMP + Diphosphate (R00662, EC 3.6.1.-). Catalysed by nucleoside triphosphate pyrophosphatase: Deipr_0698.
  UMP <=> Uridine. UMP + H2O <=> Uridine + Orthophosphate (R00963, EC 3.1.3.5). Catalysed by 5'-nucleotidase: Deipr_2111; 5'/3'-nucleotidase: Deipr_0509; 5'-nucleotidase / UDP-sugar diphosphatase: Deipr_2208.
  UMP <=> Uracil. UMP + Diphosphate <=> Uracil + 5-Phospho-alpha-D-ribose 1-diphosphate (R00966, EC 2.4.2.9). Catalysed by uracil phosphoribosyltransferase: Deipr_0903; pyrimidine operon attenuation protein / uracil phosphoribosyltransferase: Deipr_1410.
  Thiamin diphosphate <=> Thiamin monophosphate. Thiamin diphosphate + H2O <=> Thiamin monophosphate + Orthophosphate (R00615, EC 3.6.1.-). Catalysed by ribosome biogenesis GTPase / thiamine phosphate phosphatase: Deipr_2134.
  Thiamin diphosphate <=> Thiamin triphosphate. Thiamin diphosphate + ADP <=> Thiamin triphosphate + AMP (R11319, EC 2.7.4.3). Catalysed by adenylate kinase: Deipr_0415.
  Inositol 1-phosphate <=> myo-Inositol. Inositol 1-phosphate + H2O <=> myo-Inositol + Orthophosphate (R01185, EC 3.1.3.25). Catalysed by myo-inositol-1(or 4)-monophosphatase: Deipr_0977.
  Menaquinone <=> Menaquinol. Menaquinone + H+ + NADH <=> Menaquinol + NAD+ (R02964, EC 1.6.5.2). Catalysed by NAD(P)H dehydrogenase (quinone): Deipr_2052.
  2-Polyprenyl-6-methoxy-1,4-benzoquinone <=> 2-Polyprenyl-3-methyl-6-methoxy-1,4-benzoquinone. 2-Polyprenyl-6-methoxy-1,4-benzoquinone + S-Adenosyl-L-methionine <=> 2-Polyprenyl-3-methyl-6-methoxy-1,4-benzoquinone + S-Adenosyl-L-homocysteine (R08774). Catalysed by demethylmenaquinone methyltransferase / 2-methoxy-6-polyprenyl-1,4-benzoquinol methylase: Deipr_1995.
  Carboxynorspermidine <=> Norspermidine. Carboxynorspermidine <=> Norspermidine + CO2 (R09082, EC 4.1.1.96). Catalysed by carboxynorspermidine decarboxylase: Deipr_2017.
  meso-2,6-Diaminoheptanedioate <=> UDP-N-acetylmuramoyl-L-alanyl-gamma-D-glutamyl-meso-2,6-diaminopimelate. ATP + UDP-N-acetylmuramoyl-L-alanyl-D-glutamate + meso-2,6-Diaminoheptanedioate <=> ADP + Orthophosphate + UDP-N-acetylmuramoyl-L-alanyl-gamma-D-glutamyl-meso-2,6-diaminopimelate (R02788, EC 6.3.2.13). Catalysed by UDP-N-acetylmuramoyl-L-alanyl-D-glutamate--2,6-diaminopimelate ligase: Deipr_0168, Deipr_2173.
  UDP-N-acetylmuramoyl-L-alanyl-gamma-D-glutamyl-meso-2,6-diaminopimelate <=> UDP-N-acetylmuramoyl-L-alanyl-D-glutamyl-6-carboxy-L-lysyl-D-alanyl-D-alanine. ATP + UDP-N-acetylmuramoyl-L-alanyl-gamma-D-glutamyl-meso-2,6-diaminopimelate + D-Alanyl-D-alanine <=> ADP + Orthophosphate + UDP-N-acetylmuramoyl-L-alanyl-D-glutamyl-6-carboxy-L-lysyl-D-alanyl-D-alanine (R04617, EC 6.3.2.10). Catalysed by UDP-N-acetylmuramoyl-tripeptide--D-alanyl-D-alanine ligase: Deipr_0692.
  UDP-N-acetylmuramoyl-L-alanyl-D-glutamyl-6-carboxy-L-lysyl-D-alanyl-D-alanine <=> Undecaprenyl-diphospho-N-acetylmuramoyl-L-alanyl-D-glutamyl-meso-2,6-diaminopimeloyl-D-alanyl-D-alanine. UDP-N-acetylmuramoyl-L-alanyl-D-glutamyl-6-carboxy-L-lysyl-D-alanyl-D-alanine + di-trans,poly-cis-Undecaprenyl phosphate <=> UMP + Undecaprenyl-diphospho-N-acetylmuramoyl-L-alanyl-D-glutamyl-meso-2,6-diaminopimeloyl-D-alanyl-D-alanine (R05630, EC 2.7.8.13). Catalysed by phospho-N-acetylmuramoyl-pentapeptide-transferase: Deipr_1113.
  Undecaprenyl-diphospho-N-acetylmuramoyl-L-alanyl-D-glutamyl-meso-2,6-diaminopimeloyl-D-alanyl-D-alanine <=> Undecaprenyl-diphospho-N-acetylmuramoyl-(N-acetylglucosamine)-L-alanyl-D-glutamyl-meso-2,6-diaminopimeloyl-D-alanyl-D-alanine. Undecaprenyl-diphospho-N-acetylmuramoyl-L-alanyl-D-glutamyl-meso-2,6-diaminopimeloyl-D-alanyl-D-alanine + UDP-N-acetyl-alpha-D-glucosamine <=> Undecaprenyl-diphospho-N-acetylmuramoyl-(N-acetylglucosamine)-L-alanyl-D-glutamyl-meso-2,6-diaminopimeloyl-D-alanyl-D-alanine + UDP (R05032, EC 2.4.1.227). Catalysed by UDP-N-acetylglucosamine--N-acetylmuramyl-(pentapeptide) pyrophosphoryl-undecaprenol N-acetylglucosamine transferase: Deipr_1786.
  Sucrose <=> D-Glucose + D-Fructose. Sucrose + H2O <=> D-Fructose + D-Glucose (R00801, EC 3.2.1.26). Catalysed by beta-fructofuranosidase: Deipr_0946.
  alpha,alpha'-Trehalose 6-phosphate <=> D-Glucose. H2O + alpha,alpha'-Trehalose 6-phosphate <=> D-Glucose + D-Glucose 6-phosphate (R00837, EC 3.2.1.93). Catalysed by trehalose-6-phosphate hydrolase: Deipr_0438.
  Cellobiose <=> D-Glucose. Cellobiose + H2O <=> 2 D-Glucose (R00306, EC 3.2.1.21). Catalysed by beta-glucosidase: Deipr_2282.
  Cellodextrin <=> Cellobiose. Cellodextrin + (n-2) H2O <=> (n-2) D-Glucose + Cellobiose (R02887, EC 3.2.1.21). Catalysed by beta-glucosidase: Deipr_2282.
  beta-D-Glucoside <=> D-Glucose. beta-D-Glucoside + H2O <=> D-Glucose + ROH (R03527, EC 3.2.1.21). Catalysed by beta-glucosidase: Deipr_2282.
  2,5-Dioxopentanoate <=> 2-Oxoglutarate. 2,5-Dioxopentanoate + NAD+ + H2O <=> 2-Oxoglutarate + NADH + H+ (R11768, EC 1.2.1.-). Catalysed by alpha-ketoglutaric semialdehyde dehydrogenase: Deipr_2214.
  (Indol-3-yl)acetamide <=> Indole-3-acetate. (Indol-3-yl)acetamide + H2O <=> Indole-3-acetate + Ammonia (R03096, EC 3.5.1.4). Catalysed by amidase: Deipr_1090.
  L-Formylkynurenine <=> Formylanthranilate. L-Formylkynurenine + H2O <=> Formylanthranilate + L-Alanine (R03936, EC 3.7.1.3). Catalysed by kynureninase: Deipr_2230.
  Formylanthranilate <=> Anthranilate. Formylanthranilate + H2O <=> Formate + Anthranilate (R00988, EC 3.5.1.9). Catalysed by arylformamidase: Deipr_2232.
  Anthranilate <=> L-Kynurenine. L-Kynurenine + H2O <=> Anthranilate + L-Alanine (R00987, EC 3.7.1.3). Catalysed by kynureninase: Deipr_2230.
  3-Hydroxyanthranilate <=> Cinnavalininate. 2 3-Hydroxyanthranilate + 4 Oxygen <=> Cinnavalininate + 2 Superoxide + 2 Hydrogen peroxide + 2 H+ (R02670, EC 1.11.1.6). Catalysed by catalase: Deipr_2034, Deipr_2053.
  Nicotinate D-ribonucleotide <=> Nicotinate. Nicotinate D-ribonucleotide + Diphosphate + ADP + Orthophosphate <=> Nicotinate + 5-Phospho-alpha-D-ribose 1-diphosphate + ATP + H2O + H+ (R01724, EC 6.3.4.21). Catalysed by nicotinate phosphoribosyltransferase: Deipr_0767.
  Nicotinate D-ribonucleotide <=> Deamino-NAD+. Deamino-NAD+ + H2O <=> AMP + Nicotinate D-ribonucleotide (R03004, EC 3.6.1.22). Catalysed by NAD+ diphosphatase: Deipr_2177.
  Nicotinate D-ribonucleotide <=> Nicotinate D-ribonucleoside. Nicotinate D-ribonucleotide + H2O <=> Nicotinate D-ribonucleoside + Orthophosphate (R03346, EC 3.1.3.5). Catalysed by 5'-nucleotidase: Deipr_2111; 5'/3'-nucleotidase: Deipr_0509; 5'-nucleotidase / UDP-sugar diphosphatase: Deipr_2208.
  Nicotinate D-ribonucleoside <=> Nicotinate. Nicotinate D-ribonucleoside + Orthophosphate <=> Nicotinate + alpha-D-Ribose 1-phosphate + H+ (R02295, EC 2.4.2.1). Catalysed by purine-nucleoside phosphorylase: Deipr_1190.
  NAD+ <=> Nicotinamide. NAD+ + Histone N6-acetyl-L-lysine + H2O <=> Nicotinamide + Histone-L-lysine + O-Acetyl-ADP-ribose + H+ (R10633, EC 2.3.1.286). Catalysed by NAD-dependent protein deacetylase/lipoamidase: Deipr_1175.
  NAD+ <=> Nicotinamide. NAD+ + Protein N6-acetyl-L-lysine + H2O <=> Nicotinamide + Protein lysine + O-Acetyl-ADP-ribose + H+ (R10634, EC 2.3.1.286). Catalysed by NAD-dependent protein deacetylase/lipoamidase: Deipr_1175.
  dGDP <=> dGTP. dGTP + Pyruvate <=> dGDP + Phosphoenolpyruvate (R01858, EC 2.7.1.40). Catalysed by pyruvate kinase: Deipr_0004.
  dGDP <=> dGMP. ATP + dGMP <=> ADP + dGDP (R02090, EC 2.7.4.8). Catalysed by guanylate kinase: Deipr_0512.
  dCDP <=> dCMP. ATP + dCMP <=> ADP + dCDP (R01665, EC 2.7.4.25). Catalysed by CMP/dCMP kinase: Deipr_1924.
  4-Methyl-2-oxopentanoate <=> L-Leucine. L-Leucine + H2O + NAD+ <=> 4-Methyl-2-oxopentanoate + Ammonia + NADH + H+ (R01088, EC 1.4.1.9). Catalysed by leucine dehydrogenase: Deipr_1859.
  Links Enzyme N6-(lipoyl)lysine + 4-Methyl-2-oxopentanoate and [Dihydrolipoyllysine-residue (2-methylpropanoyl)transferase] S-(3-methylbutanoyl)dihydrolipoyllysine. 4-Methyl-2-oxopentanoate + Enzyme N6-(lipoyl)lysine <=> [Dihydrolipoyllysine-residue (2-methylpropanoyl)transferase] S-(3-methylbutanoyl)dihydrolipoyllysine + CO2 (R01702, EC 1.2.4.4). Catalysed by 2-oxoisovalerate dehydrogenase E1 component subunit alpha: Deipr_1972; 2-oxoisovalerate dehydrogenase E1 component subunit beta: Deipr_1971.
  L-Alanine <=> Pyruvate. L-Alanine + NAD+ + H2O <=> Pyruvate + Ammonia + NADH + H+ (R00396, EC 1.4.1.1). Catalysed by alanine dehydrogenase: Deipr_0725.
  L-Alanine <=> D-Alanine (R00401, EC 5.1.1.1). Catalysed by alanine racemase: Deipr_0733.
  Formate <=> CO2. Formate + NAD+ <=> H+ + CO2 + NADH (R00519, EC 1.17.1.9). Catalysed by formate dehydrogenase major subunit: Deipr_2153.
  N(omega)-Hydroxyarginine <=> Nitric oxide. 2 N(omega)-Hydroxyarginine + Reduced flavodoxin + 2 Oxygen <=> 2 L-Citrulline + 2 Nitric oxide + Oxidized flavodoxin + 2 H2O (R11713, EC 1.14.14.47). Catalysed by nitric-oxide synthase, bacterial: Deipr_0530.
  4-Guanidinobutanamide <=> 4-Guanidinobutanoate. 4-Guanidinobutanamide + H2O <=> 4-Guanidinobutanoate + Ammonia (R03180, EC 3.5.1.4). Catalysed by amidase: Deipr_1090.
  L-Arginine <=> N(omega)-Hydroxyarginine. 2 L-Arginine + 2 Reduced flavodoxin + 2 Oxygen <=> 2 N(omega)-Hydroxyarginine + 2 Oxidized flavodoxin + 2 H2O (R11712, EC 1.14.14.47). Catalysed by nitric-oxide synthase, bacterial: Deipr_0530.
  L-Citrulline <=> L-Arginine. 2 L-Arginine + 3 Reduced flavodoxin + 4 Oxygen <=> 2 L-Citrulline + 2 Nitric oxide + 3 Oxidized flavodoxin + 4 H2O (R11711, EC 1.14.14.47). Catalysed by nitric-oxide synthase, bacterial: Deipr_0530.
  Indole <=> L-Tryptophan. L-Serine + Indole <=> L-Tryptophan + H2O (R00674, EC 4.2.1.20). Catalysed by tryptophan synthase alpha chain: Deipr_2105; tryptophan synthase beta chain: Deipr_2106.
  Pyridoxal phosphate <=> Pyridoxamine phosphate. Pyridoxamine phosphate + H2O + Oxygen <=> Pyridoxal phosphate + Ammonia + Hydrogen peroxide (R00277, EC 1.4.3.5). Catalysed by pyridoxamine 5'-phosphate oxidase: Deipr_1033, Deipr_2663.
  Pyridoxamine phosphate <=> Pyridoxamine. ATP + Pyridoxamine <=> ADP + Pyridoxamine phosphate (R02493, EC 2.7.1.35). Catalysed by pyridoxine kinase: Deipr_0020.
  D-Gluconic acid <=> D-Glucono-1,5-lactone. D-Glucono-1,5-lactone + H2O <=> D-Gluconic acid (R01519, EC 3.1.1.17). Catalysed by gluconolactonase: Deipr_1757.
  Tryptamine <=> Indole-3-acetaldehyde. Tryptamine + H2O + Oxygen <=> Indole-3-acetaldehyde + Ammonia + Hydrogen peroxide (R02173, EC 1.4.3.4). Catalysed by monoamine oxidase: Deipr_2240.
  Thymine <=> Thymidine. Thymidine + Orthophosphate <=> Thymine + 2-Deoxy-D-ribose 1-phosphate (R01570, EC 2.4.2.2). Catalysed by pyrimidine-nucleoside phosphorylase: Deipr_1631.
  Thymidine <=> dTMP. ATP + Thymidine <=> ADP + dTMP (R01567, EC 2.7.1.21). Catalysed by thymidine kinase: Deipr_2613.
  dTTP <=> dTMP. dTTP + H2O <=> dTMP + Diphosphate (R11323, EC 3.6.1.-). Catalysed by nucleoside triphosphate pyrophosphatase: Deipr_0698.
  Thymidine <=> dTMP. dTMP + H2O <=> Thymidine + Orthophosphate (R01569, EC 3.1.3.5). Catalysed by 5'-nucleotidase: Deipr_2111; 5'/3'-nucleotidase: Deipr_0509; 5'-nucleotidase / UDP-sugar diphosphatase: Deipr_2208.
  3-Hydroxypimeloyl-CoA <=> 3-Oxopimeloyl-CoA. 3-Hydroxypimeloyl-CoA + NAD+ <=> 3-Oxopimeloyl-CoA + NADH + H+ (R05305, EC 1.1.1.35). Catalysed by 3-hydroxyacyl-CoA dehydrogenase: Deipr_0457.
  3-Oxopimeloyl-CoA <=> Glutaryl-CoA. 3-Oxopimeloyl-CoA + CoA <=> Glutaryl-CoA + Acetyl-CoA (R05586, EC 2.3.1.16). Catalysed by acetyl-CoA acyltransferase: Deipr_0459.
  Biotin <=> Biotinyl-5'-AMP. ATP + Biotin <=> Diphosphate + Biotinyl-5'-AMP (R01074, EC 6.3.4.15). Catalysed by BirA family transcriptional regulator, biotin operon repressor / biotin---[acetyl-CoA-carboxylase] ligase: Deipr_1245.
  Biotinyl-5'-AMP <=> Holo-[carboxylase]. Biotinyl-5'-AMP + Apo-[carboxylase] <=> AMP + Holo-[carboxylase] (R05145, EC 6.3.4.15). Catalysed by BirA family transcriptional regulator, biotin operon repressor / biotin---[acetyl-CoA-carboxylase] ligase: Deipr_1245.
  HCO3- <=> CO2. HCO3- + H+ <=> CO2 + H2O (R10092, EC 4.2.1.1). Catalysed by carbonic anhydrase: Deipr_0126.
